# Carbon fixation in photosynthetic organisms - Bifidobacterium longum DJO10A
KEGG pathway blj00710
Organism: Bifidobacterium longum DJO10A (Prokaryotes > Bacteria > Actinomycetota > Bifidobacterium)
Genes are placed on KEGG's reference pathway by orthology. The organism may not use every step.
Class: Metabolism > Energy metabolism

## Reductive pentose phosphate cycle (Calvin cycle) (module M00165, partly present)
1) CO2 + D-Ribulose 1,5-bisphosphate => 3-Phospho-D-glycerate. Reaction R00024. No gene is listed for this step.
2) 3-Phospho-D-glycerate => 3-Phospho-D-glyceroyl phosphate. ATP + 3-Phospho-D-glycerate <=> ADP + 3-Phospho-D-glyceroyl phosphate (R01512, EC 2.7.2.3). Catalysed by phosphoglycerate kinase: pgk (BLD_0432).
3) 3-Phospho-D-glyceroyl phosphate => D-Glyceraldehyde 3-phosphate. D-Glyceraldehyde 3-phosphate + Orthophosphate + NAD+ <=> 3-Phospho-D-glyceroyl phosphate + NADH + H+ (R01061, EC 1.2.1.12). Catalysed by glyceraldehyde 3-phosphate dehydrogenase (phosphorylating): gapA (BLD_0229).
4) D-Glyceraldehyde 3-phosphate <=> Glycerone phosphate (R01015, EC 5.3.1.1). Catalysed by triosephosphate isomerase (TIM): tpiA (BLD_0433).
5) D-Glyceraldehyde 3-phosphate + Glycerone phosphate => D-Fructose 1,6-bisphosphate. D-Fructose 1,6-bisphosphate <=> Glycerone phosphate + D-Glyceraldehyde 3-phosphate (R01068, EC 4.1.2.13). Catalysed by fructose-bisphosphate aldolase, class II: fba (BLD_1348).
6) D-Fructose 1,6-bisphosphate => D-Fructose 6-phosphate. Reaction R00762. No gene is listed for this step.
7) D-Fructose 6-phosphate + D-Glyceraldehyde 3-phosphate <=> D-Erythrose 4-phosphate + D-Xylulose 5-phosphate (R01067, EC 2.2.1.1). Catalysed by transketolase: tktA (BLD_0442).
8) D-Erythrose 4-phosphate + Glycerone phosphate => Sedoheptulose 1,7-bisphosphate. Sedoheptulose 1,7-bisphosphate <=> Glycerone phosphate + D-Erythrose 4-phosphate (R01829, EC 4.1.2.13). Catalysed by fructose-bisphosphate aldolase, class II: fba.
9) From the product of step 7: D-Erythrose 4-phosphate + D-Fructose 6-phosphate => Sedoheptulose 7-phosphate + D-Glyceraldehyde 3-phosphate. Sedoheptulose 7-phosphate + D-Glyceraldehyde 3-phosphate <=> D-Erythrose 4-phosphate + D-Fructose 6-phosphate (R08575, EC 2.2.1.2). Catalysed by transaldolase: mipB (BLD_0441).
10) From the product of step 8: Sedoheptulose 1,7-bisphosphate => Sedoheptulose 7-phosphate. Reaction R01845. No gene is listed for this step.
11) Sedoheptulose 7-phosphate + D-Glyceraldehyde 3-phosphate <=> D-Ribose 5-phosphate + D-Xylulose 5-phosphate (R01641, EC 2.2.1.1). Catalysed by transketolase: tktA.
12) D-Ribose 5-phosphate <=> D-Ribulose 5-phosphate (R01056, EC 5.3.1.6). Catalysed by ribose 5-phosphate isomerase A: rpiA (BLD_1750).
13) From the product of step 11: D-Xylulose 5-phosphate => D-Ribulose 5-phosphate. D-Ribulose 5-phosphate <=> D-Xylulose 5-phosphate (R01529, EC 5.1.3.1). Catalysed by ribulose-phosphate 3-epimerase: rpe (BLD_0480).
14) D-Ribulose 5-phosphate => D-Ribulose 1,5-bisphosphate. Reaction R01523. No gene is listed for this step.

## Further reactions
* Phosphoenolpyruvate => Oxaloacetate. Orthophosphate + Oxaloacetate <=> H2O + Phosphoenolpyruvate + CO2 (R00345, EC 4.1.1.31). Catalysed by phosphoenolpyruvate carboxylase: ppc (BLD_1398).
